One subsystem of E_limosum (behzadk/ParaGEM), a genome-scale metabolic model of an organism or community that the file does not name: 7 reactions and 12 genes.
The model file names no subsystems; reactions are grouped by the subsystem or pathway that their identifiers have in BiGG, VMH, KEGG or MetaCyc, so a group may be only a fragment of its pathway.

1. Alanine racemase, EC 5.1.1.1
   L-Alanine <=> D-Alanine  (cytosol)
   Genes: DSM20543_03992

2. L-alanine transaminase, EC 2.6.1.2
   2-Oxoglutarate + L-Alanine <=> L-Glutamate + Pyruvate  (cytosol)
   Genes: DSM20543_00944 or DSM20543_01140 or DSM20543_02304 or DSM20543_02855

3. Aspartate transaminase, EC 2.6.1.1
   2-Oxoglutarate + L-Aspartate <=> L-Glutamate + Oxaloacetate  (cytosol)
   Genes: DSM20543_00009 or DSM20543_00325 or DSM20543_01140 or DSM20543_01814

4. L-asparaginase, EC 3.5.1.38
   L-Asparagine + H2O => L-Aspartate + Ammonium  (cytosol)
   Genes: DSM20543_02813

5. Asparagine synthase (glutamine-hydrolysing), EC 6.3.5.4
   L-Aspartate + ATP + L-Glutamine + H2O => AMP + L-Asparagine + L-Glutamate + H+ + Diphosphate  (cytosol)
   Genes: DSM20543_01556

6. L-aspartate oxidase, EC 1.4.3.2
   L-Aspartate + H2O + O2 => Hydrogen peroxide + Ammonium + Oxaloacetate  (cytosol)
   Genes: DSM20543_03169

7. L-aspartase, EC 4.3.1.1
   L-Aspartate => Fumarate + Ammonium  (cytosol)
   Genes: DSM20543_00827

Subsystem: Alanine and Aspartate Metabolism